# Metabolic pathways - Actinacidiphila reveromycinica (part 7 of 7)
KEGG pathway arev01100
Organism: Actinacidiphila reveromycinica (Prokaryotes > Bacteria > Actinomycetota > Actinacidiphila)
The steps and any description are KEGG's general ones. This genome's genes are matched to them by orthology.

## Further reactions
  4-Aminobutyraldehyde <=> 4-Aminobutanoate. 4-Aminobutyraldehyde + NADP+ + H2O <=> 4-Aminobutanoate + NADPH + H+ (R01986, EC 1.2.1.3). Catalysed by aldehyde dehydrogenase (NAD+): RVR_1777, RVR_6442, RVR_8780.
  4-Aminobutyraldehyde <=> 4-Aminobutanoate. 4-Aminobutyraldehyde + NAD+ + H2O <=> 4-Aminobutanoate + NADH + H+ (R02549, EC 1.2.1.3). Catalysed by aldehyde dehydrogenase (NAD+): RVR_1777, RVR_6442, RVR_8780.
  N-Methylputrescine <=> 1-Methylpyrrolinium. N-Methylputrescine + Oxygen + H+ <=> 1-Methylpyrrolinium + Hydrogen peroxide + Ammonia (R04027, EC 1.4.3.21). Catalysed by primary-amine oxidase: RVR_9975.
  3,4-Dihydroxymandelaldehyde <=> 3,4-Dihydroxyphenylethyleneglycol. 3,4-Dihydroxyphenylethyleneglycol + NAD+ <=> 3,4-Dihydroxymandelaldehyde + NADH + H+ (R04880, EC 1.1.1.1). Catalysed by alcohol dehydrogenase: RVR_9478; S-(hydroxymethyl)glutathione dehydrogenase / alcohol dehydrogenase: RVR_1776; alcohol dehydrogenase, propanol-preferring: RVR_1570, RVR_8989.
  Creatinine <=> N-Methylhydantoin. Creatinine + H2O <=> N-Methylhydantoin + Ammonia (R02922, EC 3.5.4.21). Catalysed by cytosine/creatinine deaminase: RVR_6166.
  L-Glutamate 5-semialdehyde <=> L-Glutamate. L-Glutamate 5-semialdehyde + NAD+ + H2O <=> L-Glutamate + NADH + H+ (R00245, EC 1.2.1.88). Catalysed by 1-pyrroline-5-carboxylate dehydrogenase: RVR_7436.
  Arabinan <=> L-Arabinose. Arabinan + H2O <=> Arabinan + L-Arabinose (R01762, EC 3.2.1.55). Catalysed by non-reducing end alpha-L-arabinofuranosidase: RVR_2638.
  Raffinose <=> Sucrose. Raffinose + H2O <=> D-Galactose + Sucrose (R01103, EC 3.2.1.22). Catalysed by alpha-galactosidase: RVR_3834, RVR_9833; alpha-galactosidase: RVR_3832, RVR_659, RVR_9782.
  Melibiose <=> D-Glucose. Melibiose + H2O <=> D-Galactose + D-Glucose (R01101, EC 3.2.1.22). Catalysed by alpha-galactosidase: RVR_3834, RVR_9833; alpha-galactosidase: RVR_3832, RVR_659, RVR_9782.
  D-Gal alpha 1->6D-Gal alpha 1->6D-Glucose <=> D-Galactose. D-Gal alpha 1->6D-Gal alpha 1->6D-Glucose + H2O <=> D-Galactose + Melibiose (R05549, EC 3.2.1.22). Catalysed by alpha-galactosidase: RVR_3834, RVR_9833; alpha-galactosidase: RVR_3832, RVR_659, RVR_9782.
  Raffinose <=> Stachyose. Stachyose + H2O <=> Raffinose + D-Galactose (R03634, EC 3.2.1.22). Catalysed by alpha-galactosidase: RVR_3834, RVR_9833; alpha-galactosidase: RVR_3832, RVR_659, RVR_9782.
  sn-Glycerol 3-phosphate <=> Glycerol. sn-Glycerol 3-phosphate + H2O <=> Glycerol + Orthophosphate (R00841, EC 3.1.3.21). Catalysed by glycerol-1-phosphatase: RVR_1853.
  sn-Glycerol 3-phosphate <=> Glycerone phosphate. sn-Glycerol 3-phosphate + NAD+ <=> Glycerone phosphate + NADH + H+ (R00842, EC 1.1.1.94). Catalysed by glycerol-3-phosphate dehydrogenase (NAD(P)+): RVR_7478.
  sn-Glycerol 3-phosphate <=> Glycerone phosphate. sn-Glycerol 3-phosphate + NADP+ <=> Glycerone phosphate + NADPH + H+ (R00844, EC 1.1.1.94). Catalysed by glycerol-3-phosphate dehydrogenase (NAD(P)+): RVR_7478.
  sn-Glycerol 3-phosphate <=> Glycerol. ATP + Glycerol <=> ADP + sn-Glycerol 3-phosphate (R00847, EC 2.7.1.30). Catalysed by glycerol kinase: RVR_1357, RVR_5237.
  sn-Glycerol 3-phosphate <=> Glycerone phosphate. sn-Glycerol 3-phosphate + FAD <=> Glycerone phosphate + FADH2 (R00848, EC 1.1.5.3). Catalysed by glycerol-3-phosphate dehydrogenase: RVR_1358, RVR_6299.
  1,2-Diacyl-sn-glycerol <=> Phosphatidate. ATP + 1,2-Diacyl-sn-glycerol <=> ADP + Phosphatidate (R02240, EC 2.7.1.107). Catalysed by diacylglycerol kinase (ATP): RVR_1321.
  N-Acetyl-D-glucosamine 6-phosphate <=> D-Glucosamine 6-phosphate. N-Acetyl-D-glucosamine 6-phosphate + H2O <=> D-Glucosamine 6-phosphate + Acetate (R02059, EC 3.5.1.25). Catalysed by N-acetylglucosamine-6-phosphate deacetylase: RVR_4008.
  N-Acetyl-D-glucosamine 6-phosphate <=> N-Acetylmuramic acid 6-phosphate. (R)-Lactate + N-Acetyl-D-glucosamine 6-phosphate <=> N-Acetylmuramic acid 6-phosphate + H2O (R08555, EC 4.2.1.126). Catalysed by N-acetylmuramic acid 6-phosphate etherase: RVR_3988.
  Lactosylceramide <=> Globotriaosylceramide. H2O + Globotriaosylceramide <=> D-Galactose + Lactosylceramide (R05961, EC 3.2.1.22). Catalysed by alpha-galactosidase: RVR_3834, RVR_9833; alpha-galactosidase: RVR_3832, RVR_659, RVR_9782.
  Globotriaosylceramide <=> Globoside. H2O + Globoside <=> N-Acetyl-D-galactosamine + Globotriaosylceramide (R05963, EC 3.2.1.52). Catalysed by hexosaminidase: RVR_3487.
  GM3 <=> GM2. GM2 + H2O <=> GM3 + N-Acetyl-D-galactosamine (R06004, EC 3.2.1.52). Catalysed by hexosaminidase: RVR_3487.
  CDP-diacylglycerol <=> Phosphatidylglycerophosphate. CDP-diacylglycerol + sn-Glycerol 3-phosphate <=> CMP + Phosphatidylglycerophosphate (R01801, EC 2.7.8.5). Catalysed by CDP-diacylglycerol---glycerol-3-phosphate 3-phosphatidyltransferase: RVR_7678.
  CDP-diacylglycerol + Phosphatidylglycerol <=> Cardiolipin. Phosphatidylglycerol + CDP-diacylglycerol <=> Cardiolipin + CMP (R02030, EC 2.7.8.41). Catalysed by cardiolipin synthase (CMP-forming): RVR_9362.
  D-Glucose 6-phosphate <=> D-Glucose. ATP + D-Glucose <=> ADP + D-Glucose 6-phosphate (R00299, EC 2.7.1.2). Catalysed by glucokinase: RVR_2279, RVR_4007, RVR_8151, RVR_9228.
  D-Glucose 6-phosphate <=> D-Fructose 6-phosphate (R00771, EC 5.3.1.9). Catalysed by glucose-6-phosphate isomerase: RVR_2035.
  D-Glucose 6-phosphate <=> 1D-myo-Inositol 3-phosphate (R07324, EC 5.5.1.4). Catalysed by myo-inositol-1-phosphate synthase: RVR_4994.
  Lactosylceramide sulfate <=> Gangliotriaosylceramide-II3 sulfate. Gangliotriaosylceramide-II3 sulfate + H2O <=> Lactosylceramide sulfate + N-Acetyl-D-galactosamine (R12963, EC 3.2.1.52). Catalysed by hexosaminidase: RVR_3487.
  Cys-Gly <=> Glycine + L-Cysteine. Cys-Gly + H2O <=> L-Cysteine + Glycine (R00899, EC 3.4.11.1, 3.4.11.2). Catalysed by leucyl aminopeptidase: RVR_2352; aminopeptidase N: RVR_2142, RVR_3186, RVR_3200, RVR_5417.
  R-S-Cysteinylglycine <=> S-Substituted L-cysteine. R-S-Cysteinylglycine + H2O <=> S-Substituted L-cysteine + Glycine (R04951, EC 3.4.11.1, 3.4.11.2). Catalysed by leucyl aminopeptidase: RVR_2352; aminopeptidase N: RVR_2142, RVR_3186, RVR_3200, RVR_5417.
  Glutathione disulfide <=> Glutathione. Hydrogen peroxide + 2 Glutathione <=> Glutathione disulfide + 2 H2O (R00274, EC 1.11.1.9). Catalysed by glutathione peroxidase: RVR_3990.
  L-Fuculose 1-phosphate <=> Glycerone phosphate. L-Fuculose 1-phosphate <=> Glycerone phosphate + (S)-Lactaldehyde (R02262, EC 4.1.2.17). Catalysed by L-fuculose-phosphate aldolase: RVR_1915.
  L-Fucose <=> L-Fucono-1,5-lactone. L-Fucose + NAD+ <=> L-Fucono-1,5-lactone + NADH + H+ (R08926, EC 1.1.1.122). Catalysed by D-threo-aldose 1-dehydrogenase: RVR_1364.
  L-Fucono-1,5-lactone <=> L-Fuconate. L-Fucono-1,5-lactone + H2O <=> L-Fuconate (R10689, EC 3.1.1.120). Catalysed by L-fucono-1,5-lactonase: RVR_1363.
  Nitroalkane <=> Nitrite. Ethylnitronate + Oxygen + Reduced FMN <=> Acetaldehyde + Nitrite + FMN + H2O (R00025, EC 1.13.12.16). Catalysed by nitronate monooxygenase: RVR_3056.
  4-Hydroxy-2-oxoglutarate <=> Glyoxylate. 4-Hydroxy-2-oxoglutarate <=> Pyruvate + Glyoxylate (R00470, EC 4.1.3.42). Catalysed by 2-dehydro-3-deoxyphosphogluconate aldolase / (4S)-4-hydroxy-2-oxoglutarate aldolase: RVR_2741, RVR_8138.
  L-Asparagine <=> L-Aspartate. L-Asparagine + H2O <=> L-Aspartate + Ammonia (R00485, EC 3.5.1.1). Catalysed by L-asparaginase: RVR_3177.
  L-Asparagine <=> L-Aspartate. ATP + L-Aspartate + L-Glutamine + H2O <=> AMP + Diphosphate + L-Asparagine + L-Glutamate (R00578, EC 6.3.5.4). Catalysed by asparagine synthase (glutamine-hydrolysing): RVR_8077.
  ITP <=> IMP. ITP + H2O <=> IMP + Diphosphate (R00720, EC 3.6.1.66). Catalysed by XTP/dITP diphosphohydrolase: RVR_3429.
  ITP <=> IDP. ATP + IDP <=> ADP + ITP (R00722, EC 2.7.4.6). Catalysed by nucleoside-diphosphate kinase: RVR_3153.
  Ethanol <=> Acetaldehyde. Ethanol + NADP+ <=> Acetaldehyde + NADPH + H+ (R00746, EC 1.1.1.2). Catalysed by alcohol dehydrogenase (NADP+): RVR_2642.
  Ethanol <=> Acetaldehyde. Ethanol + NAD+ <=> Acetaldehyde + NADH + H+ (R00754, EC 1.1.1.1). Catalysed by alcohol dehydrogenase: RVR_9478; S-(hydroxymethyl)glutathione dehydrogenase / alcohol dehydrogenase: RVR_1776; alcohol dehydrogenase, propanol-preferring: RVR_1570, RVR_8989.
  Dolichyl phosphate D-mannose <=> GDP-mannose + Dolichyl phosphate. GDP-mannose + Dolichyl phosphate <=> GDP + Dolichyl phosphate D-mannose (R01009, EC 2.4.1.83). Catalysed by dolichol-phosphate mannosyltransferase: RVR_1006.
  D-Ribose <=> D-Ribose 5-phosphate. ATP + D-Ribose <=> ADP + D-Ribose 5-phosphate (R01051, EC 2.7.1.15). Catalysed by ribokinase: RVR_684.
  5-Methylcytosine <=> Thymine. 5-Methylcytosine + H2O <=> Thymine + Ammonia (R01411, EC 3.5.4.1). Catalysed by cytosine/creatinine deaminase: RVR_6166.
  D-Xylose <=> D-Xylulose (R01432, EC 5.3.1.5). Catalysed by xylose isomerase: RVR_6482.
  D-Xylose <=> Xylitol. Xylitol + Oxygen <=> D-Xylose + Hydrogen peroxide (R07152, EC 1.1.3.41). Catalysed by alditol oxidase: RVR_1015.
  Cob(I)alamin <=> Cobamide coenzyme. ATP + Cob(I)alamin <=> Triphosphate + Cobamide coenzyme (R01492, EC 2.5.1.17). Catalysed by cob(I)alamin adenosyltransferase: RVR_7197; cob(I)alamin adenosyltransferase: RVR_1930.
  Deoxycytidine <=> dCMP. dCMP + H2O <=> Deoxycytidine + Orthophosphate (R01664, EC 3.1.3.5). Catalysed by 5'-nucleotidase: RVR_3414.
  (R)-S-Lactoylglutathione <=> (R)-Lactate. (R)-S-Lactoylglutathione + H2O <=> Glutathione + (R)-Lactate (R01736, EC 3.1.2.6). Catalysed by hydroxyacylglutathione hydrolase: RVR_1130.
  O-Acetyl-L-homoserine <=> L-Homocysteine. O-Acetyl-L-homoserine + Thiosulfate + Thioredoxin + H+ <=> L-Homocysteine + Sulfite + Thioredoxin disulfide + Acetate (R02026). Catalysed by cystathionine gamma-synthase: RVR_6488.
  Imidazole-4-acetaldehyde <=> Imidazole-4-acetate. Imidazole-4-acetaldehyde + NAD+ + H2O <=> Imidazole-4-acetate + NADH + H+ (R04065, EC 1.2.1.3). Catalysed by aldehyde dehydrogenase (NAD+): RVR_1777, RVR_6442, RVR_8780.
  Mannitol <=> D-Mannitol 1-phosphate. D-Mannitol 1-phosphate + H2O <=> Mannitol + Orthophosphate (R02167, EC 3.1.3.22). Catalysed by mannitol-1-/sugar-/sorbitol-6-phosphatase: RVR_2786.
  Nicotinamide-beta-riboside <=> Nicotinamide. Nicotinamide-beta-riboside + Orthophosphate <=> Nicotinamide + alpha-D-Ribose 1-phosphate (R02294, EC 2.4.2.1). Catalysed by purine-nucleoside phosphorylase: RVR_6451.
  Nicotinamide-beta-riboside <=> Nicotinamide D-ribonucleotide. Nicotinamide D-ribonucleotide + H2O <=> Nicotinamide-beta-riboside + Orthophosphate (R02323, EC 3.1.3.5). Catalysed by 5'-nucleotidase: RVR_3414.
  Nicotinamide D-ribonucleotide <=> NAD+. NAD+ + H2O <=> AMP + Nicotinamide D-ribonucleotide (R00103, EC 3.6.1.22). Catalysed by NAD+ diphosphatase: RVR_6788.
  Nicotinamide D-ribonucleotide <=> NAD+. ATP + Nicotinamide D-ribonucleotide <=> Diphosphate + NAD+ (R00137, EC 2.7.7.18). Catalysed by nicotinate-nucleotide adenylyltransferase: RVR_3092.
  Nicotinamide D-ribonucleotide <=> Nicotinate D-ribonucleotide. Nicotinamide D-ribonucleotide + H2O <=> Nicotinate D-ribonucleotide + Ammonia (R02322, EC 3.5.1.42). Catalysed by nicotinamide-nucleotide amidase: RVR_7679.
  L-Rhamnose <=> L-Rhamnulose (R02437, EC 5.3.1.14). Catalysed by L-rhamnose isomerase / sugar isomerase: RVR_691.
  L-Rhamnulose <=> L-Rhamnulose 1-phosphate. ATP + L-Rhamnulose <=> ADP + L-Rhamnulose 1-phosphate (R03014, EC 2.7.1.5). Catalysed by rhamnulokinase: RVR_696.
  Deoxyuridine <=> dUMP. ATP + Deoxyuridine <=> ADP + dUMP (R02099, EC 2.7.1.21). Catalysed by thymidine kinase: RVR_7835.
  Deoxyuridine <=> dUMP. dUMP + H2O <=> Deoxyuridine + Orthophosphate (R02102, EC 3.1.3.5). Catalysed by 5'-nucleotidase: RVR_3414.
  Deoxyuridine <=> Uracil. Deoxyuridine + Orthophosphate <=> Uracil + 2-Deoxy-D-ribose 1-phosphate (R02484, EC 2.4.2.4, 2.4.2.1). Catalysed by thymidine phosphorylase: RVR_6423; purine-nucleoside phosphorylase: RVR_6451.
  beta-D-Fructose 6-phosphate <=> alpha-D-Glucose 6-phosphate. alpha-D-Glucose 6-phosphate <=> beta-D-Fructose 6-phosphate (R02740, EC 5.3.1.9). Catalysed by glucose-6-phosphate isomerase: RVR_2035.
  2-Deoxy-D-ribose 5-phosphate <=> D-Glyceraldehyde 3-phosphate. 2-Deoxy-D-ribose 5-phosphate <=> D-Glyceraldehyde 3-phosphate + Acetaldehyde (R01066, EC 4.1.2.4). Catalysed by deoxyribose-phosphate aldolase: RVR_6446.
  2-Deoxy-D-ribose 5-phosphate <=> Deoxyribose. 2-Deoxy-D-ribose 5-phosphate + ADP <=> Deoxyribose + ATP (R02750, EC 2.7.1.15). Catalysed by ribokinase: RVR_684.
  3-Oxoacyl-[acyl-carrier protein] <=> (3R)-3-Hydroxyacyl-[acyl-carrier protein]. (3R)-3-Hydroxyacyl-[acyl-carrier protein] + NADP+ <=> 3-Oxoacyl-[acyl-carrier protein] + NADPH + H+ (R02767, EC 1.1.1.100). Catalysed by 3-oxoacyl-[acyl-carrier protein] reductase: RVR_6012.
  UDP-N-acetylmuramoyl-L-alanine <=> UDP-N-acetylmuramoyl-L-alanyl-D-glutamate. ATP + UDP-N-acetylmuramoyl-L-alanine + D-Glutamate <=> ADP + Orthophosphate + UDP-N-acetylmuramoyl-L-alanyl-D-glutamate (R02783, EC 6.3.2.9). Catalysed by UDP-N-acetylmuramoylalanine--D-glutamate ligase: RVR_2224.
  UDP-N-acetylmuramoyl-L-alanyl-gamma-D-glutamyl-L-lysine <=> UDPMurNAc(oyl-L-Ala-D-gamma-Glu-L-Lys-D-Ala-D-Ala). ATP + UDP-N-acetylmuramoyl-L-alanyl-gamma-D-glutamyl-L-lysine + D-Alanyl-D-alanine <=> ADP + Orthophosphate + UDPMurNAc(oyl-L-Ala-D-gamma-Glu-L-Lys-D-Ala-D-Ala) (R04573, EC 6.3.2.10). Catalysed by UDP-N-acetylmuramoyl-tripeptide--D-alanyl-D-alanine ligase: RVR_2226.
  UDPMurNAc(oyl-L-Ala-D-gamma-Glu-L-Lys-D-Ala-D-Ala) <=> MurAc(oyl-L-Ala-D-gamma-Glu-L-Lys-D-Ala-D-Ala)-diphospho-undecaprenol. UDPMurNAc(oyl-L-Ala-D-gamma-Glu-L-Lys-D-Ala-D-Ala) + di-trans,poly-cis-Undecaprenyl phosphate <=> UMP + MurAc(oyl-L-Ala-D-gamma-Glu-L-Lys-D-Ala-D-Ala)-diphospho-undecaprenol (R05629, EC 2.7.8.13). Catalysed by phospho-N-acetylmuramoyl-pentapeptide-transferase: RVR_2225.
  Undecaprenyl-diphospho-N-acetylmuramoyl-(N-acetylglucosamine)-L-alanyl-gamma-D-glutamyl-L-lysyl-D-alanyl-D-alanine <=> Undecaprenyl-diphospho-N-acetylmuramoyl-(N-acetylglucosamine)-L-alanyl-D-isoglutaminyl-L-lysyl-D-alanyl-D-alanine. ATP + Undecaprenyl-diphospho-N-acetylmuramoyl-(N-acetylglucosamine)-L-alanyl-gamma-D-glutamyl-L-lysyl-D-alanyl-D-alanine + Ammonia <=> ADP + Orthophosphate + Undecaprenyl-diphospho-N-acetylmuramoyl-(N-acetylglucosamine)-L-alanyl-D-isoglutaminyl-L-lysyl-D-alanyl-D-alanine (R05030, EC 6.3.5.13). Catalysed by lipid II isoglutaminyl synthase (glutamine-hydrolysing): RVR_158; lipid II isoglutaminyl synthase (glutamine-hydrolysing): RVR_156.
  XTP <=> Xanthosine 5'-phosphate. XTP + H2O <=> Xanthosine 5'-phosphate + Diphosphate (R02720, EC 3.6.1.66). Catalysed by XTP/dITP diphosphohydrolase: RVR_3429.
  Pantetheine <=> Pantetheine 4'-phosphate. ATP + Pantetheine <=> ADP + Pantetheine 4'-phosphate (R02971, EC 2.7.1.33). Catalysed by type I pantothenate kinase: RVR_6257; type III pantothenate kinase: RVR_5892.
  UDP-N-acetylmuramoyl-L-alanine <=> UDP-N-acetylmuramate. ATP + UDP-N-acetylmuramate + L-Alanine <=> ADP + Orthophosphate + UDP-N-acetylmuramoyl-L-alanine (R03193, EC 6.3.2.8). Catalysed by UDP-N-acetylmuramate--alanine ligase: RVR_7964.
  O-Acetyl-L-homoserine <=> L-Cystathionine. O-Acetyl-L-homoserine + L-Cysteine <=> L-Cystathionine + Acetate (R03217, EC 2.5.1.48). Catalysed by cystathionine gamma-synthase: RVR_6488.
  4-Trimethylammoniobutanal <=> 4-Trimethylammoniobutanoate. 4-Trimethylammoniobutanal + NAD+ + H2O <=> 4-Trimethylammoniobutanoate + NADH + H+ (R03283, EC 1.2.1.3). Catalysed by aldehyde dehydrogenase (NAD+): RVR_1777, RVR_6442, RVR_8780.
  3-Carboxy-cis,cis-muconate <=> 3,4-Dihydroxybenzoate. 3,4-Dihydroxybenzoate + Oxygen <=> 3-Carboxy-cis,cis-muconate (R01631, EC 1.13.11.3). Catalysed by protocatechuate 3,4-dioxygenase, alpha subunit: RVR_1691; protocatechuate 3,4-dioxygenase, beta subunit: RVR_1690.
  2',3'-Cyclic AMP <=> 3'-AMP. 2',3'-Cyclic AMP + H2O <=> 3'-AMP (R03537, EC 3.1.4.16). Catalysed by 2',3'-cyclic-nucleotide 2'-phosphodiesterase / 3'-nucleotidase: RVR_2136.
  3'-AMP <=> Adenosine. 3'-AMP + H2O <=> Adenosine + Orthophosphate (R01562, EC 3.1.3.6). Catalysed by 2',3'-cyclic-nucleotide 2'-phosphodiesterase / 3'-nucleotidase: RVR_2136.
  2',3'-Cyclic UMP <=> 3'-UMP. 2',3'-Cyclic UMP + H2O <=> 3'-UMP (R03538, EC 3.1.4.16). Catalysed by 2',3'-cyclic-nucleotide 2'-phosphodiesterase / 3'-nucleotidase: RVR_2136.
  3'-UMP <=> Uridine. 3'-UMP + H2O <=> Uridine + Orthophosphate (R01877, EC 3.1.3.6). Catalysed by 2',3'-cyclic-nucleotide 2'-phosphodiesterase / 3'-nucleotidase: RVR_2136.
  Carbamate <=> Carbamoyl phosphate. ATP + Carbamate <=> ADP + Carbamoyl phosphate (R01395, EC 6.3.5.5). Catalysed by carbamoyl-phosphate synthase large subunit: RVR_1084; carbamoyl-phosphate synthase small subunit: RVR_1087.
  D-Allose 6-phosphate <=> D-Allulose 6-phosphate (R09030, EC 5.3.1.6). Catalysed by ribose 5-phosphate isomerase B: RVR_3180.
  L-Selenocysteine <=> L-Alanine + Hydrogen selenide. L-Selenocysteine + Reduced acceptor <=> Hydrogen selenide + L-Alanine + Acceptor (R03599, EC 4.4.1.16). Catalysed by cysteine desulfurase / selenocysteine lyase: RVR_2007.
  Hydrogen selenide <=> Selenophosphoric acid. ATP + Hydrogen selenide + H2O <=> AMP + Selenophosphoric acid + Orthophosphate (R03595, EC 2.7.9.3). Catalysed by selenide, water dikinase: RVR_5566.
  5,6-Dihydroxyindole <=> Indole-5,6-quinone. 2 5,6-Dihydroxyindole + Oxygen <=> 2 Indole-5,6-quinone + 2 H2O (R04884, EC 1.14.18.1). Catalysed by tyrosinase: RVR_4810.
  2-Dehydro-3-deoxy-L-fuconate <=> L-Fuconate. L-Fuconate <=> 2-Dehydro-3-deoxy-L-fuconate + H2O (R03688, EC 4.2.1.68). Catalysed by L-fuconate dehydratase: RVR_1367.
  Aminoacetone <=> Methylglyoxal. Aminoacetone + H2O + Oxygen <=> Methylglyoxal + Ammonia + Hydrogen peroxide (R02529, EC 1.4.3.21). Catalysed by primary-amine oxidase: RVR_9975.
  Glutaminyl-tRNA <=> L-Glutamyl-tRNA(Gln). Glutaminyl-tRNA + L-Glutamate + Orthophosphate + ADP <=> L-Glutamyl-tRNA(Gln) + L-Glutamine + ATP + H2O (R03905, EC 6.3.5.7). Catalysed by aspartyl-tRNA(Asn)/glutamyl-tRNA(Gln) amidotransferase subunit B: RVR_7416; aspartyl-tRNA(Asn)/glutamyl-tRNA(Gln) amidotransferase subunit C: RVR_7412.
  2',3'-Cyclic CMP <=> 3'-CMP. 2',3'-Cyclic CMP + H2O <=> 3'-CMP (R03929, EC 3.1.4.16). Catalysed by 2',3'-cyclic-nucleotide 2'-phosphodiesterase / 3'-nucleotidase: RVR_2136.
  3'-CMP <=> Cytidine. 3'-CMP + H2O <=> Cytidine + Orthophosphate (R02370, EC 3.1.3.6). Catalysed by 2',3'-cyclic-nucleotide 2'-phosphodiesterase / 3'-nucleotidase: RVR_2136.
  3-Hydroxyisovaleryl-CoA <=> 3-Methylcrotonyl-CoA. 3-Hydroxyisovaleryl-CoA <=> 3-Methylcrotonyl-CoA + H2O (R04137, EC 4.2.1.17). Catalysed by enoyl-CoA hydratase: RVR_7286; 3-hydroxyacyl-CoA dehydrogenase / enoyl-CoA hydratase / 3-hydroxybutyryl-CoA epimerase: RVR_9135.
  Globoside <=> alpha-D-Galactosyl-(1->4)-beta-D-galactosyl-(1->4)-beta-D-glucosyl-(1<->1)-ceramide. alpha-D-Galactosyl-(1->4)-beta-D-galactosyl-(1->4)-beta-D-glucosyl-(1<->1)-ceramide + N-Acetyl-D-galactosamine <=> Globoside + H2O (R04184, EC 3.2.1.52). Catalysed by hexosaminidase: RVR_3487.
  alpha-D-Galactosyl-(1->4)-beta-D-galactosyl-(1->4)-beta-D-glucosyl-(1<->1)-ceramide <=> Lactosylceramide. alpha-D-Galactosyl-(1->4)-beta-D-galactosyl-(1->4)-beta-D-glucosyl-(1<->1)-ceramide + H2O <=> D-Galactose + Lactosylceramide (R03618, EC 3.2.1.22). Catalysed by alpha-galactosidase: RVR_3834, RVR_9833; alpha-galactosidase: RVR_3832, RVR_659, RVR_9782.
  (2S,3S)-3-Hydroxy-2-methylbutanoyl-CoA <=> 2-Methylacetoacetyl-CoA. (2S,3S)-3-Hydroxy-2-methylbutanoyl-CoA + NAD+ <=> 2-Methylacetoacetyl-CoA + NADH + H+ (R04203, EC 1.1.1.35). Catalysed by 3-hydroxyacyl-CoA dehydrogenase / enoyl-CoA hydratase / 3-hydroxybutyryl-CoA epimerase: RVR_9135.
  (2S,3S)-3-Hydroxy-2-methylbutanoyl-CoA <=> 2-Methylbut-2-enoyl-CoA. (2S,3S)-3-Hydroxy-2-methylbutanoyl-CoA <=> 2-Methylbut-2-enoyl-CoA + H2O (R04204, EC 4.2.1.17). Catalysed by enoyl-CoA hydratase: RVR_7286; 3-hydroxyacyl-CoA dehydrogenase / enoyl-CoA hydratase / 3-hydroxybutyryl-CoA epimerase: RVR_9135.
  2-Methylbut-2-enoyl-CoA <=> (S)-2-Methylbutanoyl-CoA. (S)-2-Methylbutanoyl-CoA + Acceptor <=> 2-Methylbut-2-enoyl-CoA + Reduced acceptor (R03172, EC 1.3.8.5, 1.3.8.7). Catalysed by acyl-CoA dehydrogenase: RVR_1758; short-chain 2-methylacyl-CoA dehydrogenase: RVR_3321.
  4-Hydroxyphenylethanol <=> 4-Hydroxyphenylacetaldehyde. 4-Hydroxyphenylethanol + NAD+ <=> 4-Hydroxyphenylacetaldehyde + NADH + H+ (R04304, EC 1.1.1.90). Catalysed by aryl-alcohol dehydrogenase: RVR_57, revE.
  O-1-Alk-1-enyl-2-acyl-sn-glycero-3-phosphoethanolamine <=> 1-Alkenyl-2-acylglycerol. O-1-Alk-1-enyl-2-acyl-sn-glycero-3-phosphoethanolamine + H2O <=> 1-Alkenyl-2-acylglycerol + Ethanolamine phosphate (R07381, EC 3.1.4.3). Catalysed by phospholipase C: RVR_3198, RVR_4605, RVR_4870, RVR_819, RVR_836, RVR_893.
  4-Carboxy-4-hydroxy-2-oxoadipate <=> (1E)-4-Oxobut-1-ene-1,2,4-tricarboxylate. 4-Carboxy-4-hydroxy-2-oxoadipate <=> (1E)-4-Oxobut-1-ene-1,2,4-tricarboxylate + H2O (R04478, EC 4.2.1.83). Catalysed by 4-oxalmesaconate hydratase: RVR_8582, RVR_8727.
  N-Acetyl-D-galactosaminyl-(N-acetylneuraminyl)-D-galactosyl-D-glucosylceramide <=> GM3. N-Acetyl-D-galactosaminyl-(N-acetylneuraminyl)-D-galactosyl-D-glucosylceramide + H2O <=> GM3 + N-Acetyl-D-galactosamine (R04586, EC 3.2.1.52). Catalysed by hexosaminidase: RVR_3487.
  GM3 <=> Lactosylceramide. Lactosylceramide + N-Acetylneuraminate <=> GM3 + H2O (R03491, EC 3.2.1.18). Catalysed by sialidase-1: RVR_803.
  Phenylpropanoate <=> cis-3-(Carboxy-ethyl)-3,5-cyclo-hexadiene-1,2-diol. Phenylpropanoate + Oxygen + NADH + H+ <=> cis-3-(Carboxy-ethyl)-3,5-cyclo-hexadiene-1,2-diol + NAD+ (R06782, EC 1.14.12.19). Catalysed by 3-phenylpropionate/trans-cinnamate dioxygenase ferredoxin reductase component: fprE, fprD.
  5-Hydroxyindoleacetaldehyde <=> 5-Hydroxyindoleacetate. 5-Hydroxyindoleacetaldehyde + NAD+ + H2O <=> 5-Hydroxyindoleacetate + H+ + NADH (R04903, EC 1.2.1.3). Catalysed by aldehyde dehydrogenase (NAD+): RVR_1777, RVR_6442, RVR_8780.
  Se-Methyl-L-selenocysteine <=> Methaneselenol. Se-Methyl-L-selenocysteine + H2O <=> Pyruvate + Ammonia + Methaneselenol (R09366, EC 4.4.1.1). Catalysed by cystathionine gamma-lyase: RVR_4953.
  L-Selenocysteine <=> L-Selenocystathionine. O-Phosphorylhomoserine + L-Selenocysteine <=> L-Selenocystathionine + Orthophosphate (R04944, EC 2.5.1.48). Catalysed by cystathionine gamma-synthase: RVR_6488.
  Selenohomocysteine <=> L-Selenomethionine. Selenohomocysteine + 5-Methyltetrahydropteroyltri-L-glutamate <=> L-Selenomethionine + Tetrahydropteroyltri-L-glutamate (R09365, EC 2.1.1.13, 2.1.1.14). Catalysed by 5-methyltetrahydrofolate--homocysteine methyltransferase: RVR_1352; 5-methyltetrahydropteroyltriglutamate--homocysteine methyltransferase: RVR_1415.
  L-Selenomethionine <=> Methaneselenol. L-Selenomethionine + H2O <=> Methaneselenol + Ammonia + 2-Oxobutanoate (R04770, EC 4.4.1.1). Catalysed by cystathionine gamma-lyase: RVR_4953.
  L-Selenomethionine <=> Selenomethionyl-tRNA(Met). ATP + L-Selenomethionine + tRNA(Met) <=> AMP + Diphosphate + Selenomethionyl-tRNA(Met) (R04773, EC 6.1.1.10). Catalysed by methionyl-tRNA synthetase: RVR_5198.
  L-Selenocysteine <=> L-Selenocystathionine. O-Succinyl-L-homoserine + L-Selenocysteine <=> L-Selenocystathionine + Succinate (R04946, EC 2.5.1.48). Catalysed by cystathionine gamma-synthase: RVR_6488.
  GA2 <=> Lactosylceramide. GA2 + H2O <=> Lactosylceramide + N-Acetyl-D-galactosamine (R03492, EC 3.2.1.52). Catalysed by hexosaminidase: RVR_3487.
  2',3'-Cyclic GMP <=> Guanosine 3'-phosphate. 2',3'-Cyclic GMP + H2O <=> Guanosine 3'-phosphate (R05135, EC 3.1.4.16). Catalysed by 2',3'-cyclic-nucleotide 2'-phosphodiesterase / 3'-nucleotidase: RVR_2136.
  Guanosine 3'-phosphate <=> Guanosine. Guanosine 3'-phosphate + H2O <=> Guanosine + Orthophosphate (R02148, EC 3.1.3.6). Catalysed by 2',3'-cyclic-nucleotide 2'-phosphodiesterase / 3'-nucleotidase: RVR_2136.
  trans-3-Chloroacrylic acid <=> trans-3-Chloroallyl aldehyde. trans-3-Chloroallyl aldehyde + H2O <=> trans-3-Chloroacrylic acid + 2 H+ (R05237, EC 1.2.1.3). Catalysed by aldehyde dehydrogenase (NAD+): RVR_1777, RVR_6442, RVR_8780.
  trans-3-Chloroallyl aldehyde <=> trans-3-Chloro-2-propene-1-ol. trans-3-Chloro-2-propene-1-ol + NAD+ <=> trans-3-Chloroallyl aldehyde + NADH + H+ (R05233, EC 1.1.1.1). Catalysed by alcohol dehydrogenase: RVR_9478; S-(hydroxymethyl)glutathione dehydrogenase / alcohol dehydrogenase: RVR_1776; alcohol dehydrogenase, propanol-preferring: RVR_1570, RVR_8989.
  trans-3-Chloro-2-propene-1-ol <=> trans-1,3-Dichloropropene. trans-1,3-Dichloropropene + H2O <=> trans-3-Chloro-2-propene-1-ol + Hydrochloric acid (R05367, EC 3.8.1.5). Catalysed by haloalkane dehalogenase: RVR_9008.
  cis-3-Chloroacrylic acid <=> cis-3-Chloroallyl aldehyde. cis-3-Chloroallyl aldehyde + H2O <=> cis-3-Chloroacrylic acid + 2 H+ (R05238, EC 1.2.1.3). Catalysed by aldehyde dehydrogenase (NAD+): RVR_1777, RVR_6442, RVR_8780.
  cis-3-Chloroallyl aldehyde <=> cis-3-Chloro-2-propene-1-ol. cis-3-Chloro-2-propene-1-ol + NAD+ <=> cis-3-Chloroallyl aldehyde + NADH + H+ (R05234, EC 1.1.1.1). Catalysed by alcohol dehydrogenase: RVR_9478; S-(hydroxymethyl)glutathione dehydrogenase / alcohol dehydrogenase: RVR_1776; alcohol dehydrogenase, propanol-preferring: RVR_1570, RVR_8989.
  cis-3-Chloro-2-propene-1-ol <=> cis-1,3-Dichloropropene. cis-1,3-Dichloropropene + H2O <=> cis-3-Chloro-2-propene-1-ol + Hydrochloric acid (R05368, EC 3.8.1.5). Catalysed by haloalkane dehalogenase: RVR_9008.
  Chloroacetic acid <=> Chloroacetaldehyde. Chloroacetaldehyde + NAD+ + H2O <=> Chloroacetic acid + NADH + H+ (R05286, EC 1.2.1.3). Catalysed by aldehyde dehydrogenase (NAD+): RVR_1777, RVR_6442, RVR_8780.
  2-Chloroethanol <=> 1,2-Dichloroethane. 1,2-Dichloroethane + H2O <=> 2-Chloroethanol + Hydrochloric acid (R05284, EC 3.8.1.5). Catalysed by haloalkane dehalogenase: RVR_9008.
  Chloroacetic acid <=> Glycolate. Chloroacetic acid + H2O <=> Glycolate + Hydrochloric acid (R05287, EC 3.8.1.3). Catalysed by haloacetate dehalogenase: RVR_7978.
  Adipate semialdehyde <=> Adipate. Adipate semialdehyde + NADP+ + H2O <=> Adipate + NADPH + H+ (R05099, EC 1.2.1.4). Catalysed by NADP-dependent aldehyde dehydrogenase: RVR_1947.
  cis-2-Chloro-4-carboxymethylenebut-2-en-1,4-olide <=> 2-Chloromaleylacetate. cis-2-Chloro-4-carboxymethylenebut-2-en-1,4-olide + H2O <=> 2-Chloromaleylacetate (R05511, EC 3.1.1.45). Catalysed by carboxymethylenebutenolidase: RVR_4100.
  Cobalt-precorrin 3 <=> Cobalt-precorrin 4. Cobalt-precorrin 3 + S-Adenosyl-L-methionine <=> Cobalt-precorrin 4 + S-Adenosyl-L-homocysteine (R05809, EC 2.1.1.131). Catalysed by precorrin-2 C20-methyltransferase / precorrin-3B C17-methyltransferase: RVR_4783.
  L-Allothreonine <=> Glycine. L-Allothreonine <=> Glycine + Acetaldehyde (R06171, EC 4.1.2.48). Catalysed by threonine aldolase: RVR_9216.
  4-Fluoromuconolactone <=> 2-Maleylacetate. 4-Fluoromuconolactone + H2O <=> 2-Maleylacetate + Hydrofluoric acid (R08121, EC 3.1.1.45). Catalysed by carboxymethylenebutenolidase: RVR_4100.
  7,9,12-Decaketide intermediate 4 <=> 7,9,12-Decaketide intermediate 5. 7,9,12-Decaketide intermediate 4 + NADPH + H+ <=> 7,9,12-Decaketide intermediate 5 + NADP+ (R09264, EC 1.1.1.-). Catalysed by ketoreductase: RVR_1658, RVR_2907, RVR_8889.
  1D-chiro-Inositol <=> 1-Keto-D-chiro-inositol. 1D-chiro-Inositol + NAD+ <=> 1-Keto-D-chiro-inositol + NADH + H+ (R09951, EC 1.1.1.369). Catalysed by myo-inositol 2-dehydrogenase / D-chiro-inositol 1-dehydrogenase: RVR_8147.
  Linamarin <=> Acetone cyanohydrin. Linamarin + H2O <=> Acetone cyanohydrin + beta-D-Glucose (R10040, EC 3.2.1.21). Catalysed by beta-glucosidase: RVR_3039; beta-glucosidase: RVR_3339, RVR_8130.
  (S)-2-Aminobutanoate <=> 2-Oxobutanoate. (S)-2-Aminobutanoate + 2-Oxoglutarate <=> 2-Oxobutanoate + L-Glutamate (R10991, EC 2.6.1.42). Catalysed by branched-chain amino acid aminotransferase: RVR_1186, RVR_7440, RVR_9523.
  (S)-2-Aminobutanoate <=> gamma-L-Glutamyl-L-2-aminobutyrate. ATP + L-Glutamate + (S)-2-Aminobutanoate <=> ADP + Orthophosphate + gamma-L-Glutamyl-L-2-aminobutyrate (R10993, EC 6.3.2.2). Catalysed by glutamate---cysteine ligase: RVR_6059.
  Daidzin <=> Daidzein. Daidzin + H2O <=> Daidzein + beta-D-Glucose (R13051, EC 3.2.1.21). Catalysed by beta-glucosidase: RVR_3039; beta-glucosidase: RVR_3339, RVR_8130.
  1,3,4,6-Tetrachloro-1,4-cyclohexadiene + H2O <=> 2,4,5-Trichloro-2,5-cyclohexadiene-1-ol + Hydrochloric acid (R05369, EC 3.8.1.5). Catalysed by haloalkane dehalogenase: RVR_9008.
  2,4,5-Trichloro-2,5-cyclohexadiene-1-ol + H2O <=> 2,5-Dichloro-2,5-cyclohexadiene-1,4-diol + Hydrochloric acid (R05370, EC 3.8.1.5). Catalysed by haloalkane dehalogenase: RVR_9008.

## Other genes on the map
  RVR_1754: stearoyl-CoA desaturase (Delta-9 desaturase) [K00507; EC 1.14.19.1]
  RVR_3706: stearoyl-CoA desaturase (Delta-9 desaturase) [K00507; EC 1.14.19.1]
  RVR_7184: F-type H+-transporting ATPase subunit a [K02108]
  RVR_7187: F-type H+-transporting ATPase subunit b [K02109]
  RVR_7185: F-type H+-transporting ATPase subunit c [K02110]
  RVR_7190: F-type H+/Na+-transporting ATPase subunit alpha [K02111; EC 7.1.2.2, 7.2.2.1]
  RVR_7193: F-type H+/Na+-transporting ATPase subunit beta [K02112; EC 7.1.2.2, 7.2.2.1]
  RVR_7189: F-type H+-transporting ATPase subunit delta [K02113]
  RVR_7194: F-type H+-transporting ATPase subunit epsilon [K02114]
  RVR_7192: F-type H+-transporting ATPase subunit gamma [K02115]
  RVR_2319: cytochrome c oxidase subunit II [K02275; EC 7.1.1.9]
  RVR_2313: cytochrome c oxidase subunit III [K02276; EC 7.1.1.9]
  RVR_5213: L-fucose mutarotase [K02431; EC 5.1.3.29]
  RVR_2228: cell division protein FtsI (penicillin-binding protein 3) [K03587; EC 3.4.16.4]
  RVR_2312: quinol---cytochrome-c reductase cytochrome c subunit [K03889; EC 7.1.1.8]
  RVR_2310: quinol---cytochrome c reductase iron-sulfur subunit [K03890; EC 7.1.1.8]
  RVR_2308: quinol---cytochrome-c reductase cytochrome b subunit [K03891; EC 7.1.1.8]
  RVR_3145: penicillin-binding protein 2 [K05515; EC 3.4.16.4]
  RVR_3854: putative D-alanyl-D-alanine carboxypeptidase [K07258; EC 3.4.16.4]
  RVR_4762: putative D-alanyl-D-alanine carboxypeptidase [K07258; EC 3.4.16.4]
  RVR_6376: putative D-alanyl-D-alanine carboxypeptidase [K07258; EC 3.4.16.4]
  RVR_986: putative D-alanyl-D-alanine carboxypeptidase [K07258; EC 3.4.16.4]
  RVR_4036: putative D-alanyl-D-alanine carboxypeptidase [K07259; EC 3.4.16.4, 3.4.21.-]
  RVR_8846: enediyne biosynthesis protein CalE5 [K21172]
  RVR_2317: cytochrome c oxidase subunit IV [K27109; EC 7.1.1.9]

## Modules complete in this genome
  Valine/isoleucine biosynthesis, pyruvate => valine / 2-oxobutanoate => isoleucine (M00019)
  Serine biosynthesis, glycerate-3P => serine (M00020)
  GABA (gamma-Aminobutyrate) shunt (M00027)
  Riboflavin biosynthesis, plants and bacteria, GTP => riboflavin/FMN/FAD (M00125)
  Histidine biosynthesis, PRPP => histidine (M00026)
  Ornithine biosynthesis, glutamate => ornithine (M00028)
  De novo purine biosynthesis, PRPP + glutamine => IMP (M00048)
  Adenine ribonucleotide biosynthesis, IMP => ADP,ATP (M00049)
  Pyrimidine ribonucleotide biosynthesis, UMP => UDP/UTP,CDP/CTP (M00052)
  Polyamine biosynthesis, arginine => ornithine => putrescine (M00134)
  beta-Oxidation, acyl-CoA synthesis (M00086)
  Cysteine biosynthesis, homocysteine + serine => cysteine (M00338)
  NADH:quinone oxidoreductase, prokaryotes (M00144)
  Succinate dehydrogenase, prokaryotes (M00149)
  Citrate cycle, first carbon oxidation, oxaloacetate => 2-oxoglutarate (M00010)
  Citrate cycle, second carbon oxidation, 2-oxoglutarate => oxaloacetate (M00011)
  Glycolysis, core module involving three-carbon compounds (M00002)
  Gluconeogenesis, oxaloacetate => fructose-6P (M00003)
  Pentose phosphate pathway (Pentose phosphate cycle) (M00004)
  PRPP biosynthesis, ribose-5P => PRPP (M00005)
  Pentose phosphate pathway, oxidative phase, glucose-6P => ribulose-5P (M00006)
  Glycolysis (Embden-Meyerhof pathway), glucose => pyruvate (M00001)
  NAD biosynthesis, aspartate => quinolinate => NAD (M00115)
  Pantothenate biosynthesis, valine/L-aspartate => pantothenate (M00119)
  Pentose phosphate pathway, non-oxidative phase, fructose-6P => ribose-5P (M00007)
  Citrate cycle (TCA cycle, Krebs cycle) (M00009)
  Proline biosynthesis, glutamate => proline (M00015)
  Lysine biosynthesis, succinyl-DAP pathway, aspartate => lysine (M00016)
  Threonine biosynthesis, aspartate => homoserine => threonine (M00018)
  Coenzyme A biosynthesis, pantothenate => CoA (M00120)
  Heme biosynthesis, plants and bacteria, glutamate => heme (M00121)
  Cobalamin biosynthesis, cobyrinate a,c-diamide => cobalamin (M00122)
  Biotin biosynthesis, pimeloyl-ACP/CoA => biotin (M00123)
  C5 isoprenoid biosynthesis, mevalonate pathway (M00095)
  C5 isoprenoid biosynthesis, non-mevalonate pathway (M00096)
  Lycopene biosynthesis, geranylgeranyl-PP => lycopene (M00097)
  Propanoyl-CoA metabolism, propanoyl-CoA => succinyl-CoA (M00741)
  Assimilatory sulfate reduction, sulfate => H2S (M00176)
  Cytochrome bc1 complex respiratory unit (M00151)
  Cytochrome c oxidase, prokaryotes (M00155)
  UDP-Glc biosynthesis, Glc => UDP-Glc (M00549)
  Glycine cleavage system (M00621)
  Galactose degradation, Leloir pathway, galactose => alpha-D-glucose-1P (M00632)
  UDP-Gal biosynthesis, Gal => UDP-Gal (M00554)
  Dissimilatory nitrate reduction, nitrate => ammonia (M00530)
  Isoleucine biosynthesis, threonine => 2-oxobutanoate => isoleucine (M00570)
  F-type ATPase, prokaryotes and chloroplasts (M00157)
  Phosphate acetyltransferase-acetate kinase pathway, acetyl-CoA => acetate (M00579)
  Leucine biosynthesis, 2-oxoisovalerate => 2-oxoisocaproate (M00432)
  CAM (Crassulacean acid metabolism), dark (M00168)
  Pyruvate oxidation, pyruvate => acetyl-CoA (M00307)
  beta-Oxidation (M00087)
  Phosphatidylethanolamine (PE) biosynthesis, PA => PS => PE (M00093)
  Arginine biosynthesis, ornithine => arginine (M00844)
  dTDP-L-Rha biosynthesis, Glc-1P => dTDP-L-Rha (M00793)
  Lipoic acid biosynthesis, plants and bacteria, octanoyl-ACP => dihydrolipoyl-E2/H (M00881)
  Pyrimidine deoxyribonucleotide biosynthesis, UDP => dTTP (M00938)
  Proline degradation, proline => glutamate (M00970)
  Proline metabolism (M00972)
  UDP-GlcNAc biosynthesis, prokaryotes, Fru-6P => UDP-GlcNAc (M00909)
  Pyridoxal phosphate biosynthesis, R5P + glyceraldehyde-3P + glutamine => pyridoxal-P (M00916)
  Menaquinone biosynthesis, futalosine pathway (M00930)
  UDP-MurNAc biosynthesis, Fru-6P => UDP-MurNAc (M00995)
  GDP-L-Fuc biosynthesis, GDP-Man => GDP-L-Fuc (M01016)
  Ornithine-ammonia cycle (M00978)
  GDP-Man biosynthesis, Fru-6P => GDP-Man (M01000)
